Lactobacillus plantarum strain FlyG11.1.6 (Tjmoutinho/Lactobacillus): Lysine degradation
Organism: Lactiplantibacillus plantarum
3 reactions and 2 genes.
The model file names no subsystems; reactions are grouped by the subsystem or pathway that their identifiers have in BiGG, VMH, KEGG or MetaCyc, so a group may be only a fragment of its pathway.

reaction | equation | compartment | EC | gene rule | PMID
rxn02170_c: L-3-Aminobutyryl-CoA ammonia-lyase | L-3-Aminobutyryl-CoA <-> NH3 + H+ + Crotonyl-CoA | cytosol | 4.3.1.14 | 1590_._613_._peg_._3078 | -
rxn02916_c: 6-Amino-2-oxohexanoate cyclation | 2-Oxo-6-aminocaproate -> H2O + H+ + delta1-Piperideine-2-carboxylate | cytosol | - | - | -
rxn00314_c: N2-(D-1-carboxylethyl)-L-lysine:NADP+ oxidoreductase (L-lysine-forming) | H2O + NADP + Lysopine <-> NADPH + Pyruvate + L-Lysine + H+ | cytosol | 1.5.1.16 | 1590_._613_._peg_._1157 | -

Genes: 1590_._613_._peg_._3078, 1590_._613_._peg_._1157